One subsystem of SRR9275434.asm1 (Gibbons-Lab/2021_microbiome_course_data), a genome-scale metabolic model of an organism or community that the file does not name: 125 reactions and 106 genes.
The model file names no subsystems; reactions are grouped by the subsystem or pathway that their identifiers have in BiGG, VMH, KEGG or MetaCyc, so a group may be only a fragment of its pathway.

reaction | equation | compartment | EC | gene rule | PMID
4-amino-4-deoxychorismate synthase | Chorismate + L-Glutamine -> 4-amino-4-deoxychorismate + L-Glutamate | cytosol | 2.6.1.85 | k141_115_73 or k141_19_72 or k141_19_73 or (k141_115_73 and k141_19_73) or (k141_19_72 and k141_19_73) or (k141_19_73 and k141_33_57) | -
4-aminobenzoate synthase | 4-amino-4-deoxychorismate -> 4-Aminobenzoate + H+ + Pyruvate | cytosol | 4.1.3.38 | k141_115_72 or k141_115_73 or k141_19_73 or k141_33_57 | -
Dihydropteroate synthase | 4-Aminobenzoate + 6-hydroxymethyl-dihydropterin pyrophosphate -> Dihydropteroate + Diphosphate | cytosol | 2.5.1.15 | k141_15_56 | -
Dihydrofolate synthase | ATP + Dihydropteroate + L-Glutamate -> ADP + 7,8-Dihydrofolate + H+ + Phosphate | cytosol | 6.3.2.12, 6.3.2.17 | k141_76_18 | -
Dihydrofolate reductase | 7,8-Dihydrofolate + H+ + Nicotinamide adenine dinucleotide phosphate - reduced <-> Nicotinamide adenine dinucleotide phosphate + 5,6,7,8-Tetrahydrofolate | cytosol | 1.5.1.3 | k141_54_25 or k141_90_90 or k141_90_91 | -
1-deoxy-D-xylulose 5-phosphate synthase | Glyceraldehyde 3-phosphate + H+ + Pyruvate -> CO2 + 1-deoxy-D-xylulose 5-phosphate | cytosol | 2.2.1.7 | k141_12_125 or k141_29_103 | -
1-deoxy-D-xylulose reductoisomerase | 1-deoxy-D-xylulose 5-phosphate + H+ + Nicotinamide adenine dinucleotide phosphate - reduced -> 2-C-methyl-D-erythritol 4-phosphate + Nicotinamide adenine dinucleotide phosphate | cytosol | 1.1.1.267 | k141_90_139 | -
2-C-methyl-D-erythritol 4-phosphate cytidylyltransferase | 2-C-methyl-D-erythritol 4-phosphate + CTP + H+ -> 4-(cytidine 5'-diphospho)-2-C-methyl-D-erythritol + Diphosphate | cytosol | 2.7.7.60 | k141_110_76 or k141_26_7 or k141_73_11 | -
4-(cytidine 5'-diphospho)-2-C-methyl-D-erythritol kinase | 4-(cytidine 5'-diphospho)-2-C-methyl-D-erythritol + ATP -> 2-phospho-4-(cytidine 5'-diphospho)-2-C-methyl-D-erythritol + ADP + H+ | cytosol | 2.7.1.148 | k141_17_12 | -
2-C-methyl-D-erythritol 2,4-cyclodiphosphate synthase | 2-phospho-4-(cytidine 5'-diphospho)-2-C-methyl-D-erythritol -> 2-C-methyl-D-erythritol 2,4-cyclodiphosphate + CMP | cytosol | 4.6.1.12 | k141_73_11 | -
2C-methyl-D-erythritol 2,4 cyclodiphosphate dehydratase | 2-C-methyl-D-erythritol 2,4-cyclodiphosphate + Nicotinamide adenine dinucleotide - reduced -> 1-hydroxy-2-methyl-2-(E)-butenyl 4-diphosphate + H2O + Nicotinamide adenine dinucleotide | cytosol | - | k141_62_115 | -
1-hydroxy-2-methyl-2-(E)-butenyl 4-diphosphate reductase (dmpp) | 1-hydroxy-2-methyl-2-(E)-butenyl 4-diphosphate + H+ + Nicotinamide adenine dinucleotide - reduced -> Dimethylallyl diphosphate + H2O + Nicotinamide adenine dinucleotide | cytosol | 1.17.1.2 | k141_125_111 or k141_90_77 | -
Dimethylallyltranstransferase | Dimethylallyl diphosphate + Isopentenyl diphosphate -> Geranyl diphosphate + Diphosphate | cytosol | 2.5.1.1 | k141_15_445 or k141_90_80 | -
Geranyltranstransferase | Geranyl diphosphate + Isopentenyl diphosphate -> Farnesyl diphosphate + Diphosphate | cytosol | 2.5.1.10 | k141_15_445 or k141_54_76 or k141_90_80 | -
Octaprenyl pyrophosphate synthase | Farnesyl diphosphate + 5 Isopentenyl diphosphate -> All-trans-Octaprenyl diphosphate + 5 Diphosphate | cytosol | 2.5.1.90 | k141_15_445 | -
1,4-dihydroxy-2-naphthoate octaprenyltransferase | 1,4-Dihydroxy-2-naphthoate + H+ + All-trans-Octaprenyl diphosphate -> 2-Demethylmenaquinol 8 + CO2 + Diphosphate | cytosol | 2.5.1.74 | k141_90_126 | -
S-adenosylmethione:2-demthylmenaquinole methyltransferase (menaquinone 8) | 2-Demethylmenaquinol 8 + S-Adenosyl-L-methionine -> S-Adenosyl-L-homocysteine + H+ + Menaquinol 8 | cytosol | 2.1.1.163 | k141_125_239 | -
Undecaprenyl diphosphate synthase | Farnesyl diphosphate + 8 Isopentenyl diphosphate + H+ -> 8 Diphosphate + Undecaprenyl diphosphate | cytosol | 2.5.1.31 | k141_54_76 or (k141_15_445 and k141_54_76) | -
1-hydroxy-2-methyl-2-(E)-butenyl 4-diphosphate reductase (ipdp) | 1-hydroxy-2-methyl-2-(E)-butenyl 4-diphosphate + H+ + Nicotinamide adenine dinucleotide - reduced -> H2O + Isopentenyl diphosphate + Nicotinamide adenine dinucleotide | cytosol | 1.17.1.2 | k141_125_111 | -
Pyridoxine 5'-phosphate synthase | 1-deoxy-D-xylulose 5-phosphate + Nicotinamide adenine dinucleotide + O-Phospho-4-hydroxy-L-threonine -> CO2 + 2 H2O + H+ + Nicotinamide adenine dinucleotide - reduced + Pyridoxine 5'-phosphate + Phosphate | cytosol | - | k141_125_82 or (k141_125_82 and k141_26_2) | -
Pyridoxine 5'-phosphate oxidase | O2 + Pyridoxine 5'-phosphate -> Hydrogen peroxide + Pyridoxal 5'-phosphate | cytosol | 1.4.3.5 | k141_38_37 | -
D-alanine transaminase | D-Alanine + Pyridoxal 5'-phosphate -> Pyridoxamine 5'-phosphate + Pyruvate | cytosol | - | k141_17_213 | -
Hypothetical enyme | H2O + Pyridoxamine 5'-phosphate -> Phosphate + Pyridoxamine | cytosol | 3.1.3.74 | - | -
Pyridoxamine kinase | ATP + Pyridoxamine -> ADP + H+ + Pyridoxamine 5'-phosphate | cytosol | 2.7.1.35 | k141_61_11 | -
Pyridoxamine 5'-phosphate oxidase | H2O + O2 + Pyridoxamine 5'-phosphate -> Hydrogen peroxide + Ammonium + Pyridoxal 5'-phosphate | cytosol | 1.4.3.5 | k141_38_37 | -
Alanine transaminase | L-Alanine + Pyridoxal 5'-phosphate -> Pyridoxamine 5'-phosphate + Pyruvate | cytosol | - | k141_17_213 | -
Pyridoxal 5-phosphate phosphatase | H2O + Pyridoxal 5'-phosphate -> Phosphate + Pyridoxal | cytosol | 3.1.3.74 | k141_33_56 | -
Pyridoxine 5-phosphate phosphatase | H2O + Pyridoxine 5'-phosphate -> Phosphate + Pyridoxine | cytosol | 3.1.3.74 | k141_33_56 | -
Pyridoxine kinase | ATP + Pyridoxine -> ADP + H+ + Pyridoxine 5'-phosphate | cytosol | 2.7.1.35 | k141_61_11 | -
Thiazole phosphate synthesis | ATP + L-Cysteine + 1-deoxy-D-xylulose 5-phosphate + L-Tyrosine -> 4-Hydroxy-benzyl alcohol + 4-Methyl-5-(2-phosphoethyl)-thiazole + L-Alanine + AMP + CO2 + H2O + H+ + Diphosphate | cytosol | - | k141_105_27 or k141_15_297 or k141_17_121 or k141_17_124 or (k141_15_297 and k141_17_121) or (k141_15_297 and k141_17_124) or (k141_17_121 and k141_17_122 and k141_17_124) or (k141_17_121 and k141_17_122 and k141_17_124 and k141_17_126) | -
Thiamine-phosphate diphosphorylase | 2-Methyl-4-amino-5-hydroxymethylpyrimidine diphosphate + 4-Methyl-5-(2-phosphoethyl)-thiazole + H+ -> Diphosphate + Thiamin monophosphate | cytosol | 2.5.1.3 | k141_115_50 or k141_17_125 | -
Thiamine-phosphate kinase | ATP + Thiamin monophosphate -> ADP + Thiamine diphosphate | cytosol | 2.7.4.16 | k141_36_12 | -
2-oxoglutarate decarboxylase | 2-Oxoglutarate + H+ + Thiamine diphosphate -> CO2 + Succinate semialdehyde-thiamin diphosphate anion | cytosol | 4.1.1.71 | k141_33_58 | -
2-succinyl-6-hydroxy-2,4-cyclohexadiene 1-carboxylate synthase | Isochorismate + Succinate semialdehyde-thiamin diphosphate anion -> 2-Succinyl-6-hydroxy-2,4-cyclohexadiene-1-carboxylate + Pyruvate + Thiamine diphosphate | cytosol | - | k141_33_58 | -
O-succinylbenzoate-CoA synthase | 2-Succinyl-6-hydroxy-2,4-cyclohexadiene-1-carboxylate -> H2O + O-Succinylbenzoate | cytosol | 4.2.1.113 | - | -
O-succinylbenzoate-CoA ligase | ATP + Coenzyme A + O-Succinylbenzoate -> AMP + Diphosphate + O-Succinylbenzoyl-CoA | cytosol | 6.2.1.26 | k141_32_16 | -
1,4-dihydroxy-2-napthoyl-CoA synthase | H+ + O-Succinylbenzoyl-CoA -> 1,4-dihydroxy-2-napthoyl-CoA + H2O | cytosol | - | k141_33_59 | -
1,4-dihydroxy-2-napthoyl-CoA thioesterase | 1,4-dihydroxy-2-napthoyl-CoA + H2O -> Coenzyme A + 1,4-Dihydroxy-2-naphthoate + H+ | cytosol | - | k141_33_56 | -
Naphthoate synthase | O-Succinylbenzoyl-CoA -> Coenzyme A + 1,4-Dihydroxy-2-naphthoate | cytosol | 4.1.3.36 | k141_33_59 | -
Thiamin pyrophosphatase | H2O + Thiamine diphosphate -> H+ + Phosphate + Thiamin monophosphate | cytosol | 3.6.1.-, 3.6.1.15 | k141_11_18 | -
8-amino-7-oxononanoate synthase | L-Alanine + H+ + Pimeloyl-CoA <-> 8-Amino-7-oxononanoate + CO2 + Coenzyme A | cytosol | 2.3.1.47 | k141_12_170 or k141_12_82 or k141_31_30 or k141_35_123 | -
Adenosylmethionine-8-amino-7-oxononanoate transaminase | 8-Amino-7-oxononanoate + S-Adenosyl-L-methionine <-> S-Adenosyl-4-methylthio-2-oxobutanoate + 7,8-Diaminononanoate | cytosol | 2.6.1.62 | k141_12_83 | -
Dethiobiotin synthase | ATP + CO2 + 7,8-Diaminononanoate -> ADP + Dethiobiotin + 3 H+ + Phosphate | cytosol | 6.3.3.3 | k141_12_79 | -
Biotin synthase (ala-L producing) | L-Cysteine + Dethiobiotin <-> L-Alanine + Biotin + 2 H+ | cytosol | - | k141_12_83 | -
Biotin synthase | Dethiobiotin + 2 Sulfur <-> Biotin + Hydrogen sulfide | cytosol | 2.8.1.6 | k141_105_28 or k141_12_83 | -
Biotin synthase | S-Adenosyl-L-methionine + Dethiobiotin + Sulfur -> Biotin + 5'-Deoxyadenosine + H+ + L-Methionine | cytosol | 2.8.1.6 | k141_12_83 | -
5'-deoxyadenosine nuclosidase | 5'-Deoxyadenosine + H2O -> 5'-deoxyribose + Adenine | cytosol | - | - | -
DTBTST | 2 S-Adenosyl-L-methionine + Dethiobiotin + Sulfur -> Biotin + 2 5'-Deoxyadenosine + 2 L-Methionine | cytosol | - | k141_12_83 | -
Glutamyl-tRNA synthetase | ATP + L-Glutamate + TRNA (Glu) -> AMP + L-Glutamyl-tRNA(Glu) + Diphosphate | cytosol | 6.1.1.17, 6.1.1.24 | k141_131_22 or k141_76_28 | -
Glutamyl-tRNA reductase | L-Glutamyl-tRNA(Glu) + H+ + Nicotinamide adenine dinucleotide phosphate - reduced -> L-Glutamate 1-semialdehyde + Nicotinamide adenine dinucleotide phosphate + TRNA (Glu) | cytosol | 1.2.1.70 | - | -
Glutamate-1-semialdehyde aminotransferase | L-Glutamate 1-semialdehyde <-> 5-Amino-4-oxopentanoate | cytosol | 5.4.3.8 | - | -
Porphobilinogen synthase | 2 5-Amino-4-oxopentanoate -> 2 H2O + H+ + Porphobilinogen | cytosol | 4.2.1.24 | - | -
Hydroxymethylbilane synthase | H2O + 4 Porphobilinogen -> Hydroxymethylbilane + 4 Ammonium | cytosol | 2.5.1.61, 4.3.1.8 | - | -
Uroporphyrinogen-III synthase | Hydroxymethylbilane -> H2O + Uroporphyrinogen III | cytosol | 4.2.1.75 | - | -
Uroporphyrinogen methyltransferase | 2 S-Adenosyl-L-methionine + Uroporphyrinogen III -> 2 S-Adenosyl-L-homocysteine + Dihydrosirohydrochlorin + H+ | cytosol | 2.1.1.107 | k141_44_61 | -
Sirohydrochlorin dehydrogenase (NAD) | Dihydrosirohydrochlorin + Nicotinamide adenine dinucleotide -> H+ + Nicotinamide adenine dinucleotide - reduced + Sirohydrochlorin | cytosol | 1.3.1.76 | k141_44_61 | -
Sirohydrochlorin ferrochelatase | Fe2+ + Sirohydrochlorin -> 3 H+ + Siroheme | cytosol | 4.99.1.4 | k141_44_61 | -
Uroporphyrinogen decarboxylase (uroporphyrinogen III) | 4 H+ + Uroporphyrinogen III -> 4 CO2 + Coproporphyrinogen III | cytosol | 4.1.1.37 | - | -
Coproporphyrinogen oxidase (O2 required) | Coproporphyrinogen III + 2 H+ + O2 -> 2 CO2 + 2 H2O + Protoporphyrinogen IX | cytosol | 1.3.3.3 | k141_3_12 | -
Protoporphyrinogen oxidase (aerobic) | 1.5 O2 + Protoporphyrinogen IX -> 3 H2O + Protoporphyrin | cytosol | 1.3.3.4 | k141_54_73 | -
Ferrochelatase | Fe2+ + Protoporphyrin -> 2 H+ + Protoheme | cytosol | 4.99.1.1 | k141_114_11 | -
Oxygen Independent coproporphyrinogen-III oxidase | 2 S-Adenosyl-L-methionine + Coproporphyrinogen III -> 2 CO2 + 2 5'-Deoxyadenosine + 2 L-Methionine + Protoporphyrinogen IX | cytosol | 1.3.98.3, 1.3.99.22 | k141_3_12 | -
O-Phospho-4-hydroxy-L-threonine:2-oxoglutarate aminotransferase | L-Glutamate + 2-Oxo-3-hydroxy-4-phosphobutanoate <-> 2-Oxoglutarate + O-Phospho-4-hydroxy-L-threonine | cytosol | 2.6.1.52 | k141_42_163 | -
2-succinyl-5-enolpyruvyl-6-hydroxy-3-cyclohexene-1-carboxylate synthase | 2-Oxoglutarate + H+ + Isochorismate -> 2-succinyl-5-enolpyruvyl-6-hydroxy-3-cyclohexene-1-carboxylate + CO2 | cytosol | 2.2.1.9 | k141_33_58 | -
2-succinyl-6-hydroxy-2,4-cyclohexadiene 1-carboxylate synthase | 2-succinyl-5-enolpyruvyl-6-hydroxy-3-cyclohexene-1-carboxylate -> 2-Succinyl-6-hydroxy-2,4-cyclohexadiene-1-carboxylate + Pyruvate | cytosol | 4.2.99.20 | k141_33_58 | -
4-Hydroxy-L-threonine synthase | H2O + O-Phospho-4-hydroxy-L-threonine -> 4-Hydroxy-L-threonine + Phosphate | cytosol | 4.2.3.1 | k141_40_26 | -
4-Hydroxy-L-threonine kinase | 4-Hydroxy-L-threonine + ATP -> ADP + H+ + O-Phospho-4-hydroxy-L-threonine | cytosol | 2.7.1 | - | -
4-amino-2-methyl-5-phosphomethylpyrimidine synthetase | 5-amino-1-(5-phospho-D-ribosyl)imidazole + H2O + Nicotinamide adenine dinucleotide -> 4-Amino-2-methyl-5-phosphomethylpyrimidine + 2 Formate + 3 H+ + Nicotinamide adenine dinucleotide - reduced | cytosol | - | k141_17_123 | -
Phosphomethylpyrimidine kinase | 4-Amino-2-methyl-5-phosphomethylpyrimidine + ATP -> 2-Methyl-4-amino-5-hydroxymethylpyrimidine diphosphate + ADP | cytosol | 2.7.4.7 | k141_115_50 or k141_61_11 | -
Aspartate 1-decarboxylase | L-Aspartate + H+ -> Beta-Alanine + CO2 | cytosol | 4.1.1.11, 4.1.1.15 | k141_125_146 or k141_62_171 | -
Pantothenate synthase | Beta-Alanine + ATP + (R)-Pantoate -> AMP + H+ + (R)-Pantothenate + Diphosphate | cytosol | 6.3.2.1 | k141_125_147 | -
Pantothenate kinase | ATP + (R)-Pantothenate -> D-4'-Phosphopantothenate + ADP + H+ | cytosol | 2.7.1.33 | - | -
Phosphopantothenate-cysteine ligase | D-4'-Phosphopantothenate + CTP + L-Cysteine -> N-((R)-4-Phosphopantothenoyl)-L-cysteine + CMP + H+ + Diphosphate | cytosol | 6.3.2.5 | k141_12_179 | -
Phosphopantothenoylcysteine decarboxylase | N-((R)-4-Phosphopantothenoyl)-L-cysteine + H+ -> CO2 + Pantetheine 4'-phosphate | cytosol | 4.1.1.36 | k141_12_179 | -
Pantetheine-phosphate adenylyltransferase | ATP + H+ + Pantetheine 4'-phosphate -> Dephospho-CoA + Diphosphate | cytosol | 2.7.7.3 | k141_77_39 or k141_8_21 | -
Dephospho-CoA kinase | ATP + Dephospho-CoA -> ADP + Coenzyme A + H+ | cytosol | 2.7.1.24 | k141_35_41 | -
L-aspartate oxidase | L-Aspartate + Ubiquinone-8 -> H+ + Iminoaspartate + Ubiquinol-8 | cytosol | - | k141_11_48 | -
Quinolinate synthase | Dihydroxyacetone phosphate + Iminoaspartate -> 2 H2O + Phosphate + Quinolinate | cytosol | 2.5.1.72 | k141_11_35 | -
Nicotinate-nucleotide diphosphorylase (carboxylating) | 2 H+ + 5-Phospho-alpha-D-ribose 1-diphosphate + Quinolinate -> CO2 + Nicotinate D-ribonucleotide + Diphosphate | cytosol | 2.4.2.19 | k141_38_21 | -
L-aspartate oxidase | L-Aspartate + Menaquinone 8 -> H+ + Iminoaspartate + Menaquinol 8 | cytosol | - | k141_11_48 | -
L-aspartate oxidase | L-Aspartate + Fumarate -> H+ + Iminoaspartate + Succinate | cytosol | 1.5.99 | k141_11_48 | -
L-aspartate oxidase | L-Aspartate + O2 -> Hydrogen peroxide + H+ + Iminoaspartate | cytosol | 1.4.3.16 | k141_11_48 | -
6-carboxyhexanoate-CoA ligase | ATP + Coenzyme A + Pimelate -> AMP + Pimeloyl-CoA + Diphosphate | cytosol | 6.2.1.14 | - | -
3,4-Dihydroxy-2-butanone-4-phosphate synthase | D-Ribulose 5-phosphate -> 3,4-dihydroxy-2-butanone 4-phosphate + Formate | cytosol | 4.1.99.12 | k141_40_10 | -
Riboflavin synthase | 4-(1-D-Ribitylamino)-5-aminouracil + 3,4-dihydroxy-2-butanone 4-phosphate -> 6,7-Dimethyl-8-(1-D-ribityl)lumazine + 2 H2O + Phosphate | cytosol | 2.5.1.78, 2.5.1.9 | k141_125_200 or k141_76_43 or (k141_125_200 and k141_76_43) | -
Riboflavin synthase | 2 6,7-Dimethyl-8-(1-D-ribityl)lumazine -> 4-(1-D-Ribitylamino)-5-aminouracil + Riboflavin C17H20N4O6 | cytosol | 2.5.1.9 | k141_125_200 or k141_76_43 or (k141_125_200 and k141_76_43) | -
Riboflavin kinase | ATP + Riboflavin C17H20N4O6 -> ADP + FMN C17H19N4O9P + H+ | cytosol | 2.7.1.26 | k141_62_144 | -
FMN adenylyltransferase | ATP + FMN C17H19N4O9P + H+ -> Flavin adenine dinucleotide oxidized + Diphosphate | cytosol | 2.7.7.2 | k141_62_144 | -
FMN reductase | FMN C17H19N4O9P + H+ + Nicotinamide adenine dinucleotide phosphate - reduced -> Reduced FMN + Nicotinamide adenine dinucleotide phosphate | cytosol | 1.5.1.-, 1.5.1.38, 1.5.1.39 | k141_12_116 or k141_19_88 | -
2 3 dihydroxybenzoylserine hydrolase | 2,3-dihydroxybenzoylserine + H2O -> 2,3-Dihydroxybenzoate + L-Serine | cytosol | - | - | -
2,3-dihydro-2,3-dihydroxybenzoate dehydrogenase | 2,3-Dihydro-2,3-dihydroxybenzoate + Nicotinamide adenine dinucleotide <-> 2,3-Dihydroxybenzoate + H+ + Nicotinamide adenine dinucleotide - reduced | cytosol | 1.3.1.28 | k141_54_25 | -
1-Deoxy-D-xylulose kinase | ATP + 1-deoxy-D-xylulose -> ADP + 1-deoxy-D-xylulose 5-phosphate + H+ | cytosol | 2.7.1 | k141_115_48 or k141_125_20 | -
Erythrose 4-phosphate dehydrogenase | D-Erythrose 4-phosphate + H2O + Nicotinamide adenine dinucleotide <-> 4-Phospho-D-erythronate + 2 H+ + Nicotinamide adenine dinucleotide - reduced | cytosol | 1.2.1.72 | k141_125_190 | -
Erythronate 4-phosphate (4per) dehydrogenase | 4-Phospho-D-erythronate + Nicotinamide adenine dinucleotide <-> H+ + Nicotinamide adenine dinucleotide - reduced + 2-Oxo-3-hydroxy-4-phosphobutanoate | cytosol | 1.1.1.290 | k141_15_345 or k141_38_35 | -
GDP diphosphokinase | ATP + GDP -> AMP + H+ + Guanosine 3',5'-bis(diphosphate) | cytosol | 2.7.6.5 | k141_17_176 or k141_29_27 | -
Guanosine-3',5'-bis(diphosphate) 3'-diphosphatase | H2O + Guanosine 3',5'-bis(diphosphate) -> GDP + Diphosphate | cytosol | 3.1.7.2 | k141_125_106 or k141_29_27 | -
Glutathione oxidoreductase | Oxidized glutathione + H+ + Nicotinamide adenine dinucleotide phosphate - reduced <-> 2 Reduced glutathione + Nicotinamide adenine dinucleotide phosphate | cytosol | 1.8.1.7 | k141_38_2 or k141_62_7 | -
Glutathione hydralase (periplasmic) | Reduced glutathione + H2O -> Cys Gly + L-Glutamate | periplasm | 3.4.19.13 | - | -
GTP cyclohydrolase I | GTP + H2O -> 2-Amino-4-hydroxy-6-(erythro-1,2,3-trihydroxypropyl)dihydropteridine triphosphate + Formate + H+ | cytosol | 3.5.4.16 | k141_26_15 | -
Dihydroneopterin triphosphate pyrophosphatase | 2-Amino-4-hydroxy-6-(erythro-1,2,3-trihydroxypropyl)dihydropteridine triphosphate + H2O -> Dihydroneopterin monophosphate + H+ + Diphosphate | cytosol | 3.6.1.67 | k141_105_15 or k141_32_49 or k141_42_147 | -
Dihydroneopterin monophosphate dephosphorylase | Dihydroneopterin monophosphate + H2O -> Dihydroneopterin + Phosphate | cytosol | 3.6.1.- | k141_105_15 or k141_42_147 | -
Dihydroneopterin aldolase reversible | Dihydroneopterin <-> 6-hydroxymethyl dihydropterin + Glycolaldehyde | cytosol | 4.1.2.25 | k141_58_5 | -
6-hydroxymethyl-dihydropterin pyrophosphokinase | 6-hydroxymethyl dihydropterin + ATP -> 6-hydroxymethyl-dihydropterin pyrophosphate + AMP + H+ | cytosol | 2.7.6.3 | k141_15_492 or k141_15_56 | -
GTP cyclohydrolase II (25drapp) | GTP + 3 H2O -> 2,5-Diamino-6-(ribosylamino)-4-(3H)-pyrimidinone 5'-phosphate + Formate + 2 H+ + Diphosphate | cytosol | 3.5.4.25 | k141_40_10 | -
Diaminohydroxyphosphoribosylaminopryrimidine deaminase (25drapp) | 2,5-Diamino-6-(ribosylamino)-4-(3H)-pyrimidinone 5'-phosphate + H2O + H+ -> 5-Amino-6-(5'-phosphoribosylamino)uracil + Ammonium | cytosol | 3.5.4.26 | k141_54_74 | -
5-amino-6-(5-phosphoribosylamino)uracil reductase | 5-Amino-6-(5'-phosphoribosylamino)uracil + H+ + Nicotinamide adenine dinucleotide phosphate - reduced -> 5-Amino-6-(5'-phosphoribitylamino)uracil + Nicotinamide adenine dinucleotide phosphate | cytosol | 1.1.1.193 | k141_54_74 | -
Pyrimidine phosphatase | 5-Amino-6-(5'-phosphoribitylamino)uracil + H2O -> 4-(1-D-Ribitylamino)-5-aminouracil + Phosphate | cytosol | 3.1.3.-, 3.1.3.104 | k141_29_136 or (k141_125_200 and k141_76_43) | -
GTP diphosphokinase | ATP + GTP -> AMP + Guanosine 3'-diphosphate 5'-triphosphate + H+ | cytosol | 2.7.6.5 | k141_17_176 or k141_29_27 | -
Guanosine 3'-diphosphate 5'-triphosphate 3'-diphosphatase | Guanosine 3'-diphosphate 5'-triphosphate + H2O -> GTP + Diphosphate | cytosol | 3.1.7.2 | k141_125_106 or k141_29_27 | -
Hydroxyethylthiazole kinase | 4-Methyl-5-(2-hydroxyethyl)-thiazole + ATP -> 4-Methyl-5-(2-phosphoethyl)-thiazole + ADP + H+ | cytosol | 2.7.1.50 | k141_105_27 or k141_17_125 | -
Hydroxymethylpyrimidine kinase (ATP) | 4-Amino-5-hydroxymethyl-2-methylpyrimidine + ATP -> 4-Amino-2-methyl-5-phosphomethylpyrimidine + ADP + H+ | cytosol | 2.7.1.49 | k141_115_50 | -
Isochorismate synthase | Chorismate <-> Isochorismate | cytosol | 5.4.4.2 | k141_115_73 or k141_33_57 or k141_33_58 | -
Isochorismatase | H2O + Isochorismate -> 2,3-Dihydro-2,3-dihydroxybenzoate + Pyruvate | cytosol | 3.3.2.1 | - | -
Lipoate-ATP adenylate transferase | ATP + Lipoate + H+ -> Lipoyl-AMP + Diphosphate | cytosol | 2.7.7.63, 6.3.1.20 | k141_78_65 | -
Lipoyl-adenylate protein ligase | Lipoyl-AMP -> AMP + Lipoate (protein bound) | cytosol | - | k141_78_65 | -
3-methyl-2-oxobutanoate hydroxymethyltransferase | 3-Methyl-2-oxobutanoate + H2O + 5,10-Methylenetetrahydrofolate -> 2-Dehydropantoate + 5,6,7,8-Tetrahydrofolate | cytosol | 2.1.2.11 | k141_17_174 | -
2-dehydropantoate 2-reductase | 2-Dehydropantoate + H+ + Nicotinamide adenine dinucleotide phosphate - reduced -> Nicotinamide adenine dinucleotide phosphate + (R)-Pantoate | cytosol | 1.1.1.169 | k141_90_63 | -
NAD diphosphatase | H2O + Nicotinamide adenine dinucleotide -> AMP + 2 H+ + NMN | cytosol | 3.6.1.22, 3.6.1.9 | k141_31_56 or k141_38_4 or k141_77_28 | -
Nicotinamide-nucleotide adenylyltransferase | ATP + H+ + NMN -> Nicotinamide adenine dinucleotide + Diphosphate | cytosol | 2.7.7.1, 2.7.7.18 | k141_90_130 | -
Nicotinamide-nucleotide amidase | H2O + NMN -> Ammonium + Nicotinate D-ribonucleotide | cytosol | 3.5.1.42 | k141_31_81 | -
NAD kinase | ATP + Nicotinamide adenine dinucleotide -> ADP + H+ + Nicotinamide adenine dinucleotide phosphate | cytosol | 2.7.1.23 | k141_26_1 | -
NAD synthase (nh3) | ATP + Deamino-NAD+ + Ammonium -> AMP + H+ + Nicotinamide adenine dinucleotide + Diphosphate | cytosol | 6.3.1.5, 6.3.5.1 | k141_33_183 | -
Nicotinamidase | H2O + Nicotinamide -> Nicotinate + Ammonium | cytosol | 3.5.1.19 | k141_46_15 | -
Nicotinic acid mononucleotide pyrophosphorylase | ATP + H2O + Nicotinate + 5-Phospho-alpha-D-ribose 1-diphosphate -> ADP + Nicotinate D-ribonucleotide + Phosphate + Diphosphate | cytosol | 6.3.4.21 | k141_36_113 | -
Tyrosine lyase | S-Adenosyl-L-methionine + Nicotinamide adenine dinucleotide phosphate - reduced + L-Tyrosine -> P-Cresol + 5'-Deoxyadenosine + Dehydroglycine + H+ + L-Methionine + Nicotinamide adenine dinucleotide phosphate | cytosol | 4.1.99.19 | k141_17_124 | -

Subsystem: Cofactor and Prosthetic Group Biosynthesis